A KEGG organism pathway
Organism: Bacillus sp. WP8 (Prokaryotes > Bacteria > Bacilli > Bacillus)
Derived from the reference map by orthology, which does not show that the pathway is active here.

[Reaction sequence 1 (genes listed for only part of it)]
(1) trans,trans-Farnesyl diphosphate => Presqualene diphosphate. 2 trans,trans-Farnesyl diphosphate <=> Diphosphate + Presqualene diphosphate (R00702, EC 2.5.1.96). Catalysed by 4,4'-diapophytoene synthase: QR42_05250.
(2) Presqualene diphosphate => 4,4'-Diapophytoene. Presqualene diphosphate <=> 4,4'-Diapophytoene + Diphosphate (R09793, EC 2.5.1.96). Catalysed by 4,4'-diapophytoene synthase: QR42_05250.
(3) 4,4'-Diapophytoene => 4,4'-Diaponeurosporene. 4,4'-Diapophytoene + 3 FAD <=> 4,4'-Diaponeurosporene + 3 FADH2 (R07653, EC 1.3.8.2). Catalysed by 4,4'-diapophytoene desaturase: QR42_05240.
(4) 4,4'-Diaponeurosporene => 4,4'-Diaponeurosporen-4-al. 4,4'-Diaponeurosporene + 2 Reduced acceptor + 2 Oxygen <=> 4,4'-Diaponeurosporen-4-al + 2 Acceptor + 3 H2O (R09727, EC 1.14.99.44). Catalysed by diapolycopene oxygenase: QR42_13585.
(5) 4,4'-Diaponeurosporen-4-al => 4,4'-Diaponeurosporenic acid. 4,4'-Diaponeurosporen-4-al + Reduced acceptor + Oxygen <=> 4,4'-Diaponeurosporenic acid + Acceptor + H2O (R09728, EC 1.2.99.-). Catalysed by diapolycopene oxygenase: QR42_13585.
(6) 4,4'-Diaponeurosporenic acid => Glucosyl-4,4'-diaponeurosporenoate. Reaction R07655. No gene is listed for this step.
(7) Glucosyl-4,4'-diaponeurosporenoate => Staphyloxanthin. Reaction R07656. No gene is listed for this step.

[Further reactions]
15-cis-Phytoene => all-trans-Phytofluene. 15-cis-Phytoene + Acceptor <=> all-trans-Phytofluene + Reduced acceptor (R09692, EC 1.3.99.28, 1.3.99.29, 1.3.99.31). Catalysed by phytoene desaturase: QR42_05245.
all-trans-Phytofluene => all-trans-zeta-Carotene. all-trans-Phytofluene + Acceptor <=> all-trans-zeta-Carotene + Reduced acceptor (R04787, EC 1.3.99.28, 1.3.99.29, 1.3.99.31). Catalysed by phytoene desaturase: QR42_05245.
all-trans-zeta-Carotene => all-trans-Neurosporene. all-trans-zeta-Carotene + Reduced acceptor + Oxygen <=> all-trans-Neurosporene + 2 H2O + Acceptor (R04798, EC 1.3.99.26, 1.3.99.28, 1.3.99.31). Catalysed by phytoene desaturase: QR42_05245.
all-trans-Neurosporene => Lycopene. all-trans-Neurosporene + Reduced acceptor + Oxygen <=> Lycopene + Acceptor + 2 H2O (R04800, EC 1.3.99.26, 1.3.99.31). Catalysed by phytoene desaturase: QR42_05245.
4,4'-Diaponeurosporene => 4,4'-Diaponeurosporenic acid. 4,4'-Diaponeurosporene + 3 Reduced acceptor + 3 Oxygen <=> 4,4'-Diaponeurosporenic acid + 3 Acceptor + 4 H2O (R07654). Catalysed by diapolycopene oxygenase: QR42_13585.
4,4'-Diaponeurosporene => 4,4'-Diapolycopene. 4,4'-Diaponeurosporene + FAD <=> 4,4'-Diapolycopene + FADH2 (R09746, EC 1.3.8.2). Catalysed by 4,4'-diapophytoene desaturase: QR42_05240.
4,4'-Diapolycopene => 4,4'-Diapolycopenedial. 4,4'-Diapolycopene + 4 Reduced acceptor + 4 Oxygen <=> 4,4'-Diapolycopenedial + 4 Acceptor + 6 H2O (R09671, EC 1.14.99.44). Catalysed by diapolycopene oxygenase: QR42_13585.

The pathway described above: Carotenoid biosynthesis - Bacillus sp. WP8
KEGG pathway bacw00906
Class: Metabolism > Metabolism of terpenoids and polyketides
